One subsystem of tyr_ana (SBRG/MetPath), a genome-scale metabolic model of Escherichia coli str. K-12 substr. MG1655: 270 reactions and 7 genes (part 2 of 2).

134. Glycerol-3-phosphate transport via diffusion (extracellular to periplasm)
   Glycerol 3-phosphate [extracellular space] ⇌ Glycerol 3-phosphate [periplasm]
   Genes: phoE or ompF or ompN or ompC

135. D-glycerate transport via diffusion (extracellular to periplasm)
   (R)-Glycerate [extracellular space] ⇌ (R)-Glycerate [periplasm]
   Genes: phoE or ompF or ompN or ompC

136. Glycolate transport via diffusion (extracellular to periplasm)
   Glycolate [extracellular space] ⇌ Glycolate [periplasm]
   Genes: phoE or ompF or ompN or ompC

137. Glycerol transport via diffusion (extracellular to periplasm)
   Glycerol [extracellular space] ⇌ Glycerol [periplasm]
   Genes: phoE or ompF or ompN or ompC

138. Glycine transport via diffusion (extracellular to periplasm)
   Glycine [extracellular space] ⇌ Glycine [periplasm]
   Genes: phoE or ompF or ompN or ompC

139. GMP transport via diffusion (extracellular to periplasm)
   GMP [extracellular space] ⇌ GMP [periplasm]
   Genes: ompN or ompC or phoE or ompF

140. Guanosine transport via diffusion (extracellular to periplasm)
   Guanosine [extracellular space] ⇌ Guanosine [periplasm]
   Genes: phoE or ompF or ompN or ompC

141. Glutathione (ox) transport via diffusion (extracellular to periplasm)
   Oxidized glutathione [extracellular space] ⇌ Oxidized glutathione [periplasm]
   Genes: phoE or ompF or ompN or ompC

142. Glutathione transport via diffusion (extracellular to periplasm)
   Reduced glutathione [extracellular space] ⇌ Reduced glutathione [periplasm]
   Genes: phoE or ompF or ompN or ompC

143. GTP transport via diffusion (extracellular to periplasm)
   GTP [extracellular space] ⇌ GTP [periplasm]
   Genes: phoE or ompF or ompN or ompC

144. Hydrogen peroxide transport via diffusion (external)
   Hydrogen peroxide [extracellular space] ⇌ Hydrogen peroxide [periplasm]
   Genes: phoE or ompF or ompN or ompC

145. H2O transport via diffusion (extracellular to periplasm)
   H2O [extracellular space] ⇌ H2O [periplasm]
   Genes: ompA or ompL or ompC or phoE or ompG or ompN or ompF (can also be spontaneous)

146. H2s transport via diffusion (extracellular to periplasm)
   Hydrogen sulfide [extracellular space] ⇌ Hydrogen sulfide [periplasm]
   Genes: phoE or ompF or ompN or ompC

147. Hydrogen transport via diffusion (extracellular to periplasm)
   H2 [extracellular space] ⇌ H2 [periplasm]
   Genes: phoE or ompF or ompN or ompC

148. 3-hydroxycinnamic acid transport via diffusion (extracellular to periplasm)
   3-hydroxycinnamic acid [extracellular space] ⇌ 3-hydroxycinnamic acid [periplasm]
   Genes: phoE or ompF or ompN or ompC

149. Mercury (Hg+2) transport via diffusion (extracellular to periplasm)
   Hg2+ [extracellular space] ⇌ Hg2+ [periplasm]
   Genes: phoE or ompF or ompN or ompC

150. L-histidine transport via diffusion (extracellular to periplasm)
   L-Histidine [extracellular space] ⇌ L-Histidine [periplasm]
   Genes: phoE or ompF or ompN or ompC

151. L-homoserine transport via diffusion (extracellular to periplasm)
   L-Homoserine [extracellular space] ⇌ L-Homoserine [periplasm]
   Genes: phoE or ompF or ompN or ompC

152. 3-(3-hydroxyphenyl)propionate transport via diffusion (extracellular to periplasm)
   3-(3-hydroxy-phenyl)propionate [extracellular space] ⇌ 3-(3-hydroxy-phenyl)propionate [periplasm]
   Genes: ompF or ompN or ompC or phoE

153. Hexanoate transport via diffusion (extracellular to periplasm)
   Hexanoate (n-C6:0) [extracellular space] ⇌ Hexanoate (n-C6:0) [periplasm]
   Genes: ompC or phoE or ompF or ompN

154. Hypoxanthine transport via diffusion (extracellular to periplasm)
   Hypoxanthine [extracellular space] ⇌ Hypoxanthine [periplasm]
   Genes: phoE or ompF or ompN or ompC

155. Proton transport via diffusion (extracellular to periplasm)
   H+ [extracellular space] ⇌ H+ [periplasm]
   Genes: ompF or ompN or ompC or phoE

156. L-idonate transport via diffusion (extracellular to periplasm)
   L-Idonate [extracellular space] ⇌ L-Idonate [periplasm]
   Genes: phoE or ompF or ompN or ompC

157. L-isoleucine transport via diffusion (extracellular to periplasm)
   L-Isoleucine [extracellular space] ⇌ L-Isoleucine [periplasm]
   Genes: phoE or ompF or ompN or ompC

158. IMP transport via diffusion (extracellular to periplasm)
   IMP [extracellular space] ⇌ IMP [periplasm]
   Genes: phoE or ompF or ompN or ompC

159. Indole transport via diffusion (extracellular to periplasm)
   Indole [extracellular space] ⇌ Indole [periplasm]
   Genes: phoE or ompF or ompN or ompC

160. Inositol transport via diffusion (extracellular to periplasm)
   Myo-Inositol [extracellular space] ⇌ Myo-Inositol [periplasm]
   Genes: phoE or ompF or ompN or ompC

161. Isethionate transport via diffusion (extracellular to periplasm)
   Isethionic acid [extracellular space] ⇌ Isethionic acid [periplasm]
   Genes: phoE or ompF or ompN or ompC

162. Potassium transport via diffusion (extracellular to periplasm)
   Potassium [extracellular space] ⇌ Potassium [periplasm]
   Genes: phoE or ompF or ompN or ompC

163. L-lactate transport via diffusion (extracellular to periplasm)
   L-Lactate [extracellular space] ⇌ L-Lactate [periplasm]
   Genes: ompF or ompN or ompC or phoE

164. L-alanyl-D-glutamate transport via diffusion (extracellular to periplasm)
   L-alanine-D-glutamate [extracellular space] ⇌ L-alanine-D-glutamate [periplasm]
   Genes: ompC or ompN or phoE or ompF

165. L-alanyl-L-glutamate transport via diffusion (extracellular to periplasm)
   L-alanine-L-glutamate [extracellular space] ⇌ L-alanine-L-glutamate [periplasm]
   Genes: ompC or ompN or phoE or ompF

166. Lactose transport via diffusion (extracellular to periplasm)
   Lactose [extracellular space] ⇌ Lactose [periplasm]
   Genes: phoE or ompF or ompN or ompC

167. L-leucine transport via diffusion (extracellular to periplasm)
   L-Leucine [extracellular space] ⇌ L-Leucine [periplasm]
   Genes: phoE or ompF or ompN or ompC

168. Lipoate transport via diffusion (extracellular to periplasm)
   Lipoate [extracellular space] ⇌ Lipoate [periplasm]
   Genes: ompN or ompC or ompF or phoE

169. L-lysine transport via diffusion (extracellular to periplasm)
   L-Lysine [extracellular space] ⇌ L-Lysine [periplasm]
   Genes: phoE or ompF or ompN or ompC

170. L-Lyxose transport via diffusion (extracellular to periplasm)
   L-Lyxose [extracellular space] ⇌ L-Lyxose [periplasm]
   Genes: phoE or ompF or ompN or ompC

171. D-Malate transport via diffusion (extracellular to periplasm)
   D-Malate [extracellular space] ⇌ D-Malate [periplasm]
   Genes: ompC or ompN or phoE or ompF

172. Malate transport via diffusion (extracellular to periplasm)
   L-Malate [extracellular space] ⇌ L-Malate [periplasm]
   Genes: phoE or ompF or ompN or ompC

173. Mannose 6-phosphate transport via diffusion (extracellular to periplasm)
   D-Mannose 6-phosphate [extracellular space] ⇌ D-Mannose 6-phosphate [periplasm]
   Genes: phoE or ompF or ompN or ompC

174. 2-O-alpha-mannosyl-D-glycerate transport via diffusion (extracellular to periplasm)
   2(alpha-D-Mannosyl)-D-glycerate [extracellular space] ⇌ 2(alpha-D-Mannosyl)-D-glycerate [periplasm]
   Genes: phoE or ompF or ompN or ompC

175. D-mannose transport via diffusion (extracellular to periplasm)
   D-Mannose [extracellular space] ⇌ D-Mannose [periplasm]
   Genes: phoE or ompF or ompN or ompC

176. Melibiose transport via diffusion (extracellular to periplasm)
   Melibiose [extracellular space] ⇌ Melibiose [periplasm]
   Genes: phoE or ompF or ompN or ompC

177. Methanol transport via diffusion (extracellular to periplasm)
   Methanol [extracellular space] ⇌ Methanol [periplasm]
   Genes: ompN or ompF or ompC or phoE

178. D-methionine transport via diffusion (extracellular to periplasm)
   D-Methionine [extracellular space] ⇌ D-Methionine [periplasm]
   Genes: phoE or ompF or ompN or ompC

179. L-methionine S-oxide diffusion (extracellular)
   L-Methionine Sulfoxide [extracellular space] ⇌ L-Methionine Sulfoxide [periplasm]
   Genes: phoE or ompF or ompN or ompC

180. L-methionine R-oxide diffusion (extracellular)
   L-methionine-R-sulfoxide [extracellular space] ⇌ L-methionine-R-sulfoxide [periplasm]
   Genes: phoE or ompF or ompN or ompC

181. L-methionine transport via diffusion (extracellular to periplasm)
   L-Methionine [extracellular space] ⇌ L-Methionine [periplasm]
   Genes: phoE or ompF or ompN or ompC

182. Magnesium (Mg+2) transport via diffusion (extracellular to periplasm)
   Magnesium [extracellular space] ⇌ Magnesium [periplasm]
   Genes: phoE or ompF or ompN or ompC

183. Minocycline transport via diffusion (extracellular to periplasm)
   Minocycline [extracellular space] ⇌ Minocycline [periplasm]
   Genes: ompN or ompC or ompF or phoE

184. S-methyl-L-methionine transport via diffusion (extracellular to periplasm)
   S-Methyl-L-methionine [extracellular space] ⇌ S-Methyl-L-methionine [periplasm]
   Genes: phoE or ompF or ompN or ompC

185. Mannitol transport via diffusion (extracellular to periplasm)
   D-Mannitol [extracellular space] ⇌ D-Mannitol [periplasm]
   Genes: phoE or ompF or ompN or ompC

186. Manganese (Mn+2) transport via diffusion (extracellular to periplasm)
   Mn2+ [extracellular space] ⇌ Mn2+ [periplasm]
   Genes: phoE or ompF or ompN or ompC

187. Molybdate transport via diffusion (extracellular to periplasm)
   Molybdate [extracellular space] ⇌ Molybdate [periplasm]
   Genes: phoE or ompF or ompN or ompC

188. Methanesulfonate transport via diffusion (extracellular to periplasm)
   Methanesulfonate [extracellular space] ⇌ Methanesulfonate [periplasm]
   Genes: phoE or ompF or ompN or ompC

189. Nitrious oxide transport via diffusion (extracellular to periplasm)
   Nitrous oxide [extracellular space] ⇌ Nitrous oxide [periplasm]
   Genes: phoE or ompF or ompN or ompC

190. Nicotinic acid transport via diffusion (extracellular to periplasm)
   Nicotinate [extracellular space] ⇌ Nicotinate [periplasm]
   Genes: phoE or ompF or ompN or ompC

191. Sodium transport via diffusion (extracellular to periplasm)
   Sodium [extracellular space] ⇌ Sodium [periplasm]
   Genes: phoE or ompF or ompN or ompC

192. Ammonia transport via diffusion (extracellular to periplasm)
   Ammonium [extracellular space] ⇌ Ammonium [periplasm]
   Genes: phoE or ompF or ompN or ompC

193. Nickel transport via diffusion (extracellular to periplasm)
   Nickel [extracellular space] ⇌ Nickel [periplasm]
   Genes: phoE or ompF or ompN or ompC

194. NMN transport via diffusion (extracellular to periplasm)
   NMN [extracellular space] ⇌ NMN [periplasm]
   Genes: phoE or ompF or ompN or ompC

195. Nitrite transport via diffusion (extracellular to periplasm)
   Nitrite [extracellular space] ⇌ Nitrite [periplasm]
   Genes: phoE or ompF or ompN or ompC

196. Nitrate transport via diffusion (extracellular to periplasm)
   Nitrate [extracellular space] ⇌ Nitrate [periplasm]
   Genes: ompN or phoE or ompF or ompC

197. Nitric oxide transport via diffusion (extracellular to periplasm)
   Nitric oxide [extracellular space] ⇌ Nitric oxide [periplasm]
   Genes: phoE or ompF or ompN or ompC

198. Superoxide anion transport via diffusion (extracellular to periplasm)
   Superoxide anion [extracellular space] ⇌ Superoxide anion [periplasm]
   Genes: ompN or ompC or phoE or ompF

199. Oxygen transport via diffusion (extracellular to periplasm)
   O2 [extracellular space] ⇌ O2 [periplasm]
   Genes: phoE or ompF or ompN or ompC

200. Octanoate transport via diffusion (extracellular to periplasm)
   Octanoate (n-C8:0) [extracellular space] ⇌ Octanoate (n-C8:0) [periplasm]
   Genes: phoE or ompF or ompN or ompC

201. Ornithine transport via diffusion (extracellular to periplasm)
   Ornithine [extracellular space] ⇌ Ornithine [periplasm]
   Genes: phoE or ompF or ompN or ompC

202. Orotate transport via diffusion (extracellular to periplasm)
   Orotate [extracellular space] ⇌ Orotate [periplasm]
   Genes: ompC or ompN or ompF or phoE

203. Phenethylacetaldehyde transport via diffusion (extracellular to periplasm)
   Phenylacetaldehyde [extracellular space] ⇌ Phenylacetaldehyde [periplasm]
   Genes: phoE or ompF or ompN or ompC

204. Phenethylamine transport via diffusion (extracellular to periplasm)
   Phenethylamine [extracellular space] ⇌ Phenethylamine [periplasm]
   Genes: phoE or ompF or ompN or ompC

205. L-phenylalanine transport via diffusion (extracellular to periplasm)
   L-Phenylalanine [extracellular space] ⇌ L-Phenylalanine [periplasm]
   Genes: phoE or ompF or ompN or ompC

206. Phosphate transport via diffusion (extracellular to periplasm)
   Phosphate [extracellular space] ⇌ Phosphate [periplasm]
   Genes: phoE or ompF or ompN or ompC

207. Pantothenate transport via diffusion (extracellular to periplasm)
   (R)-Pantothenate [extracellular space] ⇌ (R)-Pantothenate [periplasm]
   Genes: phoE or ompF or ompN or ompC

208. Propanal transport via diffusion (extracellular to periplasm)
   Propanal [extracellular space] ⇌ Propanal [periplasm]
   Genes: phoE or ompF or ompN or ompC

209. Propionate transport via diffusion
   Propionate (n-C3:0) [extracellular space] ⇌ Propionate (n-C3:0) [periplasm]
   Genes: ompN or ompF or ompC or phoE

210. 3-phenylpropionate transport via diffusion (extracellular to periplasm)
   Phenylpropanoate [extracellular space] ⇌ Phenylpropanoate [periplasm]
   Genes: phoE or ompF or ompN or ompC

211. Phosphonate transport via diffusion (extracellular to periplasm)
   Phosphonate [extracellular space] ⇌ Phosphonate [periplasm]
   Genes: phoE or ompF or ompN or ompC

212. L-Prolinylglycine transport via diffusion (extracellular to periplasm)
   L-Prolinylglycine [extracellular space] ⇌ L-Prolinylglycine [periplasm]
   Genes: phoE or ompF or ompN or ompC

213. L-proline transport via diffusion (extracellular to periplasm)
   L-Proline [extracellular space] ⇌ L-Proline [periplasm]
   Genes: ompN or ompC or phoE or ompF

214. Psicoselysine transporter via diffusion (extracellular)
   Psicoselysine [extracellular space] ⇌ Psicoselysine [periplasm]
   Genes: ompC or ompN or phoE or ompF

215. Phospho-L-serine transport via diffusion (extracellular to periplasm)
   O-Phospho-L-serine [extracellular space] ⇌ O-Phospho-L-serine [periplasm]
   Genes: phoE or ompF or ompN or ompC

216. Putrescine transport via diffusion (extracellular to periplasm)
   Putrescine [extracellular space] ⇌ Putrescine [periplasm]
   Genes: phoE or ompF or ompN or ompC

217. Pyridoxamine transport via diffusion (extracellular)
   Pyridoxamine [extracellular space] ⇌ Pyridoxamine [periplasm]
   Genes: ompC or ompF or ompN or phoE

218. Pyridoxine transport via diffusion (extracellular)
   Pyridoxine [extracellular space] ⇌ Pyridoxine [periplasm]
   Genes: ompC or ompF or ompN or phoE

219. Pyridoxal transport via diffusion (extracellular)
   Pyridoxal [extracellular space] ⇌ Pyridoxal [periplasm]
   Genes: ompC or ompF or ompN or phoE

220. Pyruvate transport via diffusion (extracellular to periplasm)
   Pyruvate [extracellular space] ⇌ Pyruvate [periplasm]
   Genes: phoE or ompF or ompN or ompC

221. Quinate transport via diffusion (extracellular to periplasm)
   Quinate [extracellular space] ⇌ Quinate [periplasm]
   Genes: ompC or ompN or phoE or ompF

222. Ribose 5-phosphate transport via diffusion (extracellular to periplasm)
   Alpha-D-Ribose 5-phosphate [extracellular space] ⇌ Alpha-D-Ribose 5-phosphate [periplasm]
   Genes: phoE or ompF or ompN or ompC

223. Ribose transport via diffusion (extracellular to periplasm)
   D-Ribose [extracellular space] ⇌ D-Ribose [periplasm]
   Genes: phoE or ompF or ompN or ompC

224. L-rhamnose transport via diffusion (extracellular to periplasm)
   L-Rhamnose [extracellular space] ⇌ L-Rhamnose [periplasm]
   Genes: ompC or phoE or ompF or ompN

225. D-sorbitol transport via diffusion (extracellular to periplasm)
   D-Sorbitol [extracellular space] ⇌ D-Sorbitol [periplasm]
   Genes: phoE or ompF or ompN or ompC

226. Selenate transport via diffusion (extracellular to periplasm)
   Selenate [extracellular space] ⇌ Selenate [periplasm]
   Genes: ompN or ompF or ompC or phoE

227. L-serine transport via diffusion (extracellular to periplasm)
   L-Serine [extracellular space] ⇌ L-Serine [periplasm]
   Genes: phoE or ompF or ompN or ompC

228. Shikimate transport via diffusion (extracellular to periplasm)
   Shikimate [extracellular space] ⇌ Shikimate [periplasm]
   Genes: phoE or ompF or ompN or ompC

229. Selenite transport via diffusion (extracellular to periplasm)
   Selenite [extracellular space] ⇌ Selenite [periplasm]
   Genes: ompN or ompF or ompC or phoE

230. SO2 transport via diffusion (extracellular to periplasm)
   Sulfur dioxide [extracellular space] ⇌ Sulfur dioxide [periplasm]
   Genes: phoE or ompF or ompN or ompC

231. Sulfite transport via diffusion (extracellular to periplasm)
   Sulfite [extracellular space] ⇌ Sulfite [periplasm]
   Genes: phoE or ompF or ompN or ompC

232. Sulfate transport via diffusion (extracellular to periplasm)
   Sulfate [extracellular space] ⇌ Sulfate [periplasm]
   Genes: phoE or ompF or ompN or ompC

233. Spermidine transport via diffusion (extracellular to periplasm)
   Spermidine [extracellular space] ⇌ Spermidine [periplasm]
   Genes: phoE or ompF or ompN or ompC

234. Succinate transport via diffusion (extracellular to periplasm)
   Succinate [extracellular space] ⇌ Succinate [periplasm]
   Genes: phoE or ompF or ompN or ompC

235. Sucrose transport transport via diffusion (extracellular to periplasm)
   Sucrose [extracellular space] ⇌ Sucrose [periplasm]
   Genes: phoE or ompF or ompN or ompC

236. Sulfoaceate transport via diffusion (extracellular to periplasm)
   Sulfoacetate [extracellular space] ⇌ Sulfoacetate [periplasm]
   Genes: ompN or ompC or phoE or ompF

237. D-tartrate transport via diffusion (extracellular to periplasm)
   D-tartrate [extracellular space] ⇌ D-tartrate [periplasm]
   Genes: ompN or ompC or phoE or ompF

238. Tartrate transport via diffusion (extracellular to periplasm)
   L-tartrate [extracellular space] ⇌ L-tartrate [periplasm]
   Genes: phoE or ompF or ompN or ompC

239. Taurine transport via diffusion (extracellular to periplasm)
   Taurine [extracellular space] ⇌ Taurine [periplasm]
   Genes: phoE or ompF or ompN or ompC

240. Thiocyanate transport via diffusion (extracellular to periplasm)
   Thiocyanate [extracellular space] ⇌ Thiocyanate [periplasm]
   Genes: phoE or ompF or ompN or ompC

241. Thymidine transport via diffusion (extracellular to periplasm)
   Thymidine [extracellular space] ⇌ Thymidine [periplasm]
   Genes: phoE or ompF or ompN or ompC

242. Thiamine transport via diffusion (extracellular to periplasm)
   Thiamin [extracellular space] ⇌ Thiamin [periplasm]
   Genes: phoE or ompF or ompN or ompC

243. Phospho-L-threonine transport via diffusion (extracellular to periplasm)
   L-Threonine O-3-phosphate [extracellular space] ⇌ L-Threonine O-3-phosphate [periplasm]
   Genes: phoE or ompF or ompN or ompC

244. L-threonine transport via diffusion (extracellular to periplasm)
   L-Threonine [extracellular space] ⇌ L-Threonine [periplasm]
   Genes: phoE or ompF or ompN or ompC

245. Thymine transport via diffusion (extracellular to periplasm)
   Thymine [extracellular space] ⇌ Thymine [periplasm]
   Genes: ompF or ompN or ompC or phoE

246. Trimethylamine N-oxide transport via diffusion (extracellular to periplasm)
   Trimethylamine N-oxide [extracellular space] ⇌ Trimethylamine N-oxide [periplasm]
   Genes: phoE or ompF or ompN or ompC

247. Trimethylamine transport via diffusion (extracellular to periplasm)
   Trimethylamine [extracellular space] ⇌ Trimethylamine [periplasm]
   Genes: phoE or ompF or ompN or ompC

248. Trehalose transport via diffusion (extracellular to periplasm)
   Trehalose [extracellular space] ⇌ Trehalose [periplasm]
   Genes: phoE or ompF or ompN or ompC

249. L-tryptophan transport via diffusion (extracellular to periplasm)
   L-Tryptophan [extracellular space] ⇌ L-Tryptophan [periplasm]
   Genes: phoE or ompF or ompN or ompC

250. Thiosulfate transport via diffusion (extracellular to periplasm)
   Thiosulfate [extracellular space] ⇌ Thiosulfate [periplasm]
   Genes: phoE or ompF or ompN or ompC

251. Tetracycline transport via diffusion (extracellular to periplasm)
   Tetracycline [extracellular space] ⇌ Tetracycline [periplasm]
   Genes: ompN or ompC or ompF or phoE

252. Tungstate transport via diffusion (extracellular to periplasm)
   Tungstate [extracellular space] ⇌ Tungstate [periplasm]
   Genes: ompC or ompN or phoE or ompF

253. Tyramine transport via diffusion (extracellular to periplasm)
   Tyramine [extracellular space] ⇌ Tyramine [periplasm]
   Genes: phoE or ompF or ompN or ompC

254. Phopho-L-tyrosine transport via diffusion (extracellular to periplasm)
   Phosphotyrosine [extracellular space] ⇌ Phosphotyrosine [periplasm]
   Genes: ompC or phoE or ompF or ompN

255. L-tyrosine transport via diffusion (extracellular to periplasm)
   L-Tyrosine [extracellular space] ⇌ L-Tyrosine [periplasm]
   Genes: phoE or ompF or ompN or ompC

256. UDP-N-acetyl-D-glucosamine transport via diffusion (extracellular to periplasm)
   UDP-N-acetyl-D-glucosamine [extracellular space] ⇌ UDP-N-acetyl-D-glucosamine [periplasm]
   Genes: phoE or ompF or ompN or ompC

257. UDP-N-acetyl-D-galactosamine transport via diffusion (extracellular to periplasm)
   UDP-N-acetyl-D-galactosamine [extracellular space] ⇌ UDP-N-acetyl-D-galactosamine [periplasm]
   Genes: phoE or ompF or ompN or ompC

258. UDPgalactose transport via diffusion (extracellular to periplasm)
   UDPgalactose [extracellular space] ⇌ UDPgalactose [periplasm]
   Genes: phoE or ompF or ompN or ompC

259. UDP-D-glucuronate transport via diffusion (extracellular to periplasm)
   UDP-D-glucuronate [extracellular space] ⇌ UDP-D-glucuronate [periplasm]
   Genes: phoE or ompF or ompN or ompC

260. UDPglucose transport via diffusion (extracellular to periplasm)
   UDPglucose [extracellular space] ⇌ UDPglucose [periplasm]
   Genes: phoE or ompF or ompN or ompC

261. UMP transport via diffusion (extracellular to periplasm)
   UMP [extracellular space] ⇌ UMP [periplasm]
   Genes: ompF or ompN or ompC or phoE

262. Uracil transport via diffusion (extracellular to periplasm)
   Uracil [extracellular space] ⇌ Uracil [periplasm]
   Genes: phoE or ompF or ompN or ompC

263. Urea transport via diffusion (extracellular to periplasm)
   Urea [extracellular space] ⇌ Urea [periplasm]
   Genes: phoE or ompF or ompN or ompC

264. L-valine transport via diffusion (extracellular to periplasm)
   L-Valine [extracellular space] ⇌ L-Valine [periplasm]
   Genes: phoE or ompF or ompN or ompC

265. Xanthine transport via diffusion (extracellular to periplasm)
   Xanthine [extracellular space] ⇌ Xanthine [periplasm]
   Genes: phoE or ompF or ompN or ompC

266. XMP transport via diffusion (extracellular to periplasm)
   Xanthosine 5'-phosphate [extracellular space] ⇌ Xanthosine 5'-phosphate [periplasm]
   Genes: phoE or ompF or ompN or ompC

267. Xanthosine transport via diffusion (extracellular to periplasm)
   Xanthosine [extracellular space] ⇌ Xanthosine [periplasm]
   Genes: phoE or ompF or ompN or ompC

268. L-xylulose transport via diffusion (extracellular to periplasm)
   L-Xylulose [extracellular space] ⇌ L-Xylulose [periplasm]
   Genes: phoE or ompF or ompN or ompC

269. D-xylose transport via diffusion (extracellular to periplasm)
   D-Xylose [extracellular space] ⇌ D-Xylose [periplasm]
   Genes: phoE or ompF or ompN or ompC

270. Zinc (Zn+2) transport via diffusion (extracellular to periplasm)
   Zinc [extracellular space] ⇌ Zinc [periplasm]
   Genes: phoE or ompF or ompN or ompC

Subsystem: Transport, Outer Membrane Porin